Lactobacillus brevis strain SRCM101174 (Tjmoutinho/Lactobacillus): alpha-Linolenic acid metabolism
Organism: Levilactobacillus brevis
3 reactions and 1 gene.
The model file names no subsystems; reactions are grouped by the subsystem or pathway that their identifiers have in BiGG, VMH, KEGG or MetaCyc, so a group may be only a fragment of its pathway.

1. rxn07680, EC 1.1.1.211, 1.1.1.35
   NAD + 3-Hydroxy-OPC8-CoA <=> NADH + H+ + 3-Oxo-OPC8-CoA  (cytosol)
   Genes: 1580__SBML_DOT~SBML_DOT__peg_._599

2. rxn07688, EC 1.1.1.211, 1.1.1.35
   NAD + 3-Hydroxy-OPC4-CoA <=> NADH + H+ + 3-Oxo-OPC4-CoA  (cytosol)
   Genes: 1580__SBML_DOT~SBML_DOT__peg_._599

3. rxn07684, EC 1.1.1.211, 1.1.1.35
   NAD + 3-Hydroxy-OPC6-CoA <=> NADH + H+ + 3-Oxo-OPC6-CoA  (cytosol)
   Genes: 1580__SBML_DOT~SBML_DOT__peg_._599